One subsystem of SRR9206245.asm1 (Gibbons-Lab/2021_microbiome_course_data), a genome-scale metabolic model of an organism or community that the file does not name: 8 reactions and 2 genes.
The model file names no subsystems; reactions are grouped by the subsystem or pathway that their identifiers have in BiGG, VMH, KEGG or MetaCyc, so a group may be only a fragment of its pathway.

1. NADH hydratase
   H2O + NADH → (R)-NADHX  (cytosol)
   Genes: k141_48_28 (can also be spontaneous)

2. NADHX epimerase
   Adenosine 5'-(3-{5-[(2S)-5-carbamoyl-2-hydroxy-3,4-dihydropyridin-1-yl]-5-deoxy-?-D-ribofuranosyl} dihydrogen diphosphate) ⇌ (R)-NADHX  (cytosol)
   Genes: k141_70_62

3. NADH hydratase
   H2O + NADH → Adenosine 5'-(3-{5-[(2S)-5-carbamoyl-2-hydroxy-3,4-dihydropyridin-1-yl]-5-deoxy-?-D-ribofuranosyl} dihydrogen diphosphate)  (cytosol)
   Genes: k141_48_28 (can also be spontaneous)

4. NADHX dehydratase
   ADP + Adenosine 5'-(3-{5-[(2S)-5-carbamoyl-2-hydroxy-3,4-dihydropyridin-1-yl]-5-deoxy-?-D-ribofuranosyl} dihydrogen diphosphate) → AMP + H+ + NADH + Phosphate  (cytosol)
   Genes: k141_70_62

5. NADPH hydratase
   H2O + NADPH → (R)-NADPHX  (cytosol)
   Genes: k141_48_28 (can also be spontaneous)

6. NADPHX epimerase
   (R)-NADPHX ⇌ (S)-NADPHX  (cytosol)
   Genes: k141_70_62

7. NADPHX dehydratase
   ADP + (S)-NADPHX → AMP + H+ + NADPH + Phosphate  (cytosol)
   Genes: k141_70_62

8. NADPH hydratase
   H2O + NADPH → (S)-NADPHX  (cytosol)
   Genes: k141_48_28 (can also be spontaneous)

Genes: k141_48_28, k141_70_62

Subsystem: Metabolite Repair